Nucleotide interconversion in Sutterella parvirubra YIT 11816
Subsystem of AGORA 1.03 Sutterella parvirubra YIT 11816, a genome-scale metabolic model of Sutterella parvirubra YIT 11816. It holds 55 reactions and 28 genes.

1. adenine deaminase, EC 3.5.4.2
   Adenine + Water + proton => Hypoxanthine + Ammonium  (cytosol)
   Genes: g.27712.CDS.1434

2. Adenylate Kinase, EC 2.7.4.3
   AMP + ATP <=> 2 ADP  (cytosol)
   Genes: g.27712.CDS.1429

3. adenylate kinase (Inorganic triphosphate), EC 2.7.4.3
   AMP + triphosphate(5-) <=> ADP + Diphosphate  (cytosol)
   Genes: g.27712.CDS.1429

4. Adenylate Cyclase, EC 4.6.1.1
   ATP => 3,5-cyclic AMP(1-) + Diphosphate  (cytosol)
   Genes: g.27712.CDS.1061 or g.27712.CDS.1061

5. 3, 5-Cyclic-Nucleotide Phosphodiesterase, EC 3.1.4.17, 3.1.4.53
   3,5-cyclic AMP(1-) + Water => AMP + proton  (cytosol)
   Genes: g.27712.CDS.704

6. ADPribose Diphosphatase, EC 3.6.1.13
   ADPribose + Water => AMP + 2 proton + alpha-D-Ribose 5-phosphate  (cytosol)
   Genes: g.27712.CDS.1698

7. Ap4A hydrolase, EC 3.6.1.41
   P(1),P(4)-bis(5-adenosyl) tetraphosphate(4-) + Water => 2 ADP + 2 proton  (cytosol)
   Genes: g.27712.CDS.1309

8. 3, 5-Bisphosphate Nucleotidase, EC 3.1.3.7, 3.1.3.97
   Water + adenosine 3,5-bismonophosphate(4-) => AMP + hydrogenphosphate  (cytosol)
   Genes: unknown gene

9. Cytidylate Kinase (CMP), EC 2.7.4.14, 2.7.4.25
   ATP + CMP <=> ADP + CDP  (cytosol)
   Genes: g.27712.CDS.593

10. Nucleoside-Diphosphate Kinase (ATP:CDP), EC 2.7.4.6
   ATP + CDP <=> ADP + CTP  (cytosol)
   Genes: g.27712.CDS.1328

11. ribonucleoside-triphosphate reductase (CTP), EC 1.17.4.2
   CTP + Reduced thioredoxin => dCTP + Water + Oxidized thioredoxin  (cytosol)
   Genes: g.27712.CDS.611 or g.27712.CDS.764

12. Nucleoside-Diphosphate Kinase (ATP:dCDP), EC 2.7.4.6
   ATP + dCDP <=> ADP + dCTP  (cytosol)
   Genes: g.27712.CDS.1328

13. Ribonucleoside-Diphosphate Reductase (CDP), EC 1.17.4.1
   CDP + Reduced thioredoxin => dCDP + Water + Oxidized thioredoxin  (cytosol)
   Genes: g.27712.CDS.883 or g.27712.CDS.489

14. Cytidylate Kinase (dCMP), EC 2.7.4.13, 2.7.4.14, 2.7.4.25
   ATP + dCMP <=> ADP + dCDP  (cytosol)
   Genes: g.27712.CDS.593

15. Deoxyguanylate Kinase (dGMP:ATP), EC 2.7.4.12, 2.7.4.13, 2.7.4.8
   ATP + dGMP <=> ADP + dGDP  (cytosol)
   Genes: g.27712.CDS.1770 or g.27712.CDS.1770

16. Nucleoside-Diphosphate Kinase (ATP:dGDP), EC 2.7.4.6
   ATP + dGDP <=> ADP + dGTP  (cytosol)
   Genes: g.27712.CDS.1328

17. Inosine hydrolase, EC 3.2.2.1, 3.2.2.2, 3.2.2.8
   Water + Inosine => Hypoxanthine + D-ribose  (cytosol)
   Genes: g.27712.CDS.1135

18. Nucleoside-Diphosphate Kinase (ATP:GDP), EC 2.7.4.6
   ATP + GDP <=> ADP + GTP  (cytosol)
   Genes: g.27712.CDS.1328

19. Nucleoside-Diphosphate Kinase (ATP:UDP), EC 2.7.4.6
   ATP + UDP <=> ADP + UTP  (cytosol)
   Genes: g.27712.CDS.1328

20. CTP Synthase (NH3), EC 6.3.4.2
   ATP + Ammonium + UTP => ADP + CTP + 2 proton + hydrogenphosphate  (cytosol)
   Genes: g.27712.CDS.983 or g.27712.CDS.1218

21. ribonucleoside-triphosphate reductase (UTP), EC 1.17.4.2
   Reduced thioredoxin + UTP => dUTP + Water + Oxidized thioredoxin  (cytosol)
   Genes: g.27712.CDS.764 or g.27712.CDS.611

22. Nucleoside-Diphosphate Kinase (ATP:dUDP), EC 2.7.4.6
   ATP + dUDP <=> ADP + dUTP  (cytosol)
   Genes: g.27712.CDS.1328

23. 5-Nucleotidase (dAMP), EC 3.1.3.5, 3.1.3.89
   dAMP(2-) + Water => 2-deoxyadenosine + hydrogenphosphate  (cytosol)
   Genes: g.27712.CDS.29 or g.27712.CDS.356

24. Deoxyadenosine Deaminase, EC 3.5.4.4
   2-deoxyadenosine + Water + proton => Deoxyinosine + Ammonium  (cytosol)
   Genes: g.27712.CDS.638

25. 5-Nucleotidase (AMP), EC 3.1.3.5
   AMP + Water => Adenosine + hydrogenphosphate  (cytosol)
   Genes: g.27712.CDS.356 or g.27712.CDS.29

26. Adenosine Kinase, EC 2.7.1.20, 2.7.1.74
   Adenosine + ATP => ADP + AMP + proton  (cytosol)
   Genes: g.27712.CDS.1305

27. 5-Nucleotidase (dGMP), EC 3.1.3.5, 3.1.3.89
   dGMP + Water => Deoxyguanosine + hydrogenphosphate  (cytosol)
   Genes: g.27712.CDS.29 or g.27712.CDS.356

28. 3, 5-Cyclic-Nucleotide Phosphodiesterase, EC 3.1.4.17, 3.1.4.35
   3,5-cyclic GMP(1-) + Water => GMP + proton  (cytosol)
   Genes: g.27712.CDS.704

29. Guanylate Kinase (GMP:ATP), EC 2.7.4.8
   ATP + GMP <=> ADP + GDP  (cytosol)
   Genes: g.27712.CDS.1770 or g.27712.CDS.1770

30. guanylate kinase (GMPdATP), EC 2.7.4.8
   dATP + GMP <=> dADP + GDP  (cytosol)
   Genes: g.27712.CDS.1770

31. Nucleoside-Diphosphate Kinase (ATP:dADP), EC 2.7.4.6
   ATP + dADP <=> ADP + dATP  (cytosol)
   Genes: g.27712.CDS.1328

32. ATP:AMP Phosphotransferase Ec:2.7.4.11
   ATP + dAMP(2-) <=> ADP + dADP  (cytosol)
   Genes: g.27712.CDS.1429

33. GMP Reductase, EC 1.7.1.7
   GMP + 2 proton + Nicotinamide adenine dinucleotide phosphate - reduced => IMP + Nicotinamide adenine dinucleotide phosphate + Ammonium  (cytosol)
   Genes: g.27712.CDS.239

34. Adenylosuccinate Synthase, EC 6.3.4.4
   L-aspartate(1-) + GTP + IMP => N6-(1,2-Dicarboxyethyl)-AMP + GDP + 2 proton + hydrogenphosphate  (cytosol)
   Genes: g.27712.CDS.1967

35. IMP Dehydrogenase, EC 1.1.1.205
   Water + IMP + Nicotinamide adenine dinucleotide => proton + Nicotinamide adenine dinucleotide - reduced + Xanthosine 5-phosphate  (cytosol)
   Genes: g.27712.CDS.164

36. GMP Synthase, EC 6.3.5.2
   ATP + L-glutamine + Water + Xanthosine 5-phosphate => AMP + L-glutamate(1-) + GMP + 2 proton + Diphosphate  (cytosol)
   Genes: g.27712.CDS.420

37. 5-Nucleotidase (GMP), EC 3.1.3.5
   GMP + Water => Guanosine + hydrogenphosphate  (cytosol)
   Genes: g.27712.CDS.356 or g.27712.CDS.29

38. Guanosine ribohydrolase, EC 3.2.2.1, 3.2.2.8
   Guanosine + Water => Guanine + D-ribose  (cytosol)
   Genes: g.27712.CDS.1135

39. 5-Nucleotidase (XMP), EC 3.1.3.5
   Water + Xanthosine 5-phosphate => hydrogenphosphate + xanthosine  (cytosol)
   Genes: g.27712.CDS.356 or g.27712.CDS.29

40. Xanthosine hydrolase, EC 3.2.2.1
   Water + xanthosine => D-ribose + Xanthine  (cytosol)
   Genes: g.27712.CDS.1135

41. guanosine-3,5-bis(diphosphate) 3-diphosphatase, EC 3.1.7.2
   Water + Guanosine 3,5-bis(diphosphate) => GDP + Diphosphate  (cytosol)
   Genes: g.27712.CDS.1562

42. Ribonucleoside-Diphosphate Reductase (ADP), EC 1.17.4.1
   ADP + Reduced thioredoxin => dADP + Water + Oxidized thioredoxin  (cytosol)
   Genes: g.27712.CDS.883 or g.27712.CDS.489

43. Ribonucleoside-Diphosphate Reductase (GDP), EC 1.17.4.1
   GDP + Reduced thioredoxin => dGDP + Water + Oxidized thioredoxin  (cytosol)
   Genes: g.27712.CDS.883 or g.27712.CDS.489

44. Ribonucleoside-Diphosphate Reductase (UDP), EC 1.17.4.1
   Reduced thioredoxin + UDP => dUDP + Water + Oxidized thioredoxin  (cytosol)
   Genes: g.27712.CDS.883 or g.27712.CDS.489

45. ATP:dUMP Phosphotransferase
   ATP + dUMP <=> ADP + dUDP  (cytosol)
   Genes: g.27712.CDS.1636 or g.27712.CDS.1770

46. ribonucleoside-triphosphate reductase (ATP), EC 1.17.4.2
   ATP + Reduced thioredoxin => dATP + Water + Oxidized thioredoxin  (cytosol)
   Genes: g.27712.CDS.611 or g.27712.CDS.764

47. ribonucleoside-triphosphate reductase (GTP), EC 1.17.4.2
   GTP + Reduced thioredoxin => dGTP + Water + Oxidized thioredoxin  (cytosol)
   Genes: g.27712.CDS.764 or g.27712.CDS.611

48. Thymidine Kinase (ATP:Thymidine), EC 2.7.1.145, 2.7.1.21
   ATP + Thymidine => ADP + dTMP + proton  (cytosol)

49. DTMP Kinase, EC 2.7.4.12, 2.7.4.13, 2.7.4.9
   ATP + dTMP => ADP + dTDP  (cytosol)
   Genes: g.27712.CDS.1597

50. Nucleoside-Diphosphate Kinase (ATP:dTDP), EC 2.7.4.6
   ATP + dTDP <=> ADP + dTTP  (cytosol)
   Genes: g.27712.CDS.1328

51. Nucleoside triphosphate pyrophosphorylase (dttp), EC 3.6.1.19, 3.6.1.9
   dTTP + Water => dTMP + proton + Diphosphate  (cytosol)

52. Thymidylate Synthase, EC 2.1.1.45
   dUMP + 5,10-Methylenetetrahydrofolate => 7,8-Dihydrofolate + dTMP  (cytosol)
   Genes: g.27712.CDS.52

53. UMP Kinase, EC 2.7.4.14, 2.7.4.22, 2.7.4.4
   ATP + UMP <=> ADP + UDP  (cytosol)
   Genes: g.27712.CDS.1636 or g.27712.CDS.1429 or g.27712.CDS.1770

54. ITPcytidine 5-phosphotransferase
   Cytidine + ITP(3-) => CMP + proton + IDP(3-)  (cytosol)
   Genes: g.27712.CDS.593

55. Nucleoside-Diphosphate Kinase (ATP:IDP), EC 2.7.4.6
   ATP + IDP(3-) <=> ADP + ITP(3-)  (cytosol)
   Genes: g.27712.CDS.1328

Genes: g.27712.CDS.1434, g.27712.CDS.1429, g.27712.CDS.1061, g.27712.CDS.1305, g.27712.CDS.1698, g.27712.CDS.1967, g.27712.CDS.1309, g.27712.CDS.983, g.27712.CDS.1218, g.27712.CDS.593, g.27712.CDS.638, g.27712.CDS.1770, g.27712.CDS.1597, g.27712.CDS.239, g.27712.CDS.420, g.27712.CDS.1135, g.27712.CDS.164, g.27712.CDS.1328, g.27712.CDS.356, g.27712.CDS.29, g.27712.CDS.704, g.27712.CDS.1562, g.27712.CDS.883, g.27712.CDS.489, g.27712.CDS.611, g.27712.CDS.764, g.27712.CDS.52, g.27712.CDS.1636